One subsystem of AGORA2 Staphylococcus aureus subsp aureus 21193, a genome-scale metabolic model of Staphylococcus aureus subsp aureus 21193, version 2.01: 5 reactions and 7 genes.

1. Acetoacetyl Coenzyme A:Acetate Coa-Transferase, EC 6.2.1.16
   Acetoacetate + ATP + CoA => Acetoacetyl-CoA + AMP + Diphosphate  (cytosol)
   Genes: (SA21193_RS08080 or SA21193_RS15210 or SA21193_RS07805) and unknown gene

2. 2-Oxobutanoate formate lyase, EC 2.3.1.54
   2-Oxobutanoate + CoA => Formate + Propanoyl-CoA  (cytosol)
   Genes: SA21193_RS07855

3. Phosphate acetyltransferase, EC 2.3.1.8
   phosphate + Propanoyl-CoA => CoA + Propanoyl phosphate  (cytosol)
   Genes: SA21193_RS15145

4. Propionate kinase, EC 2.7.2.1
   ADP + Propanoyl phosphate <=> ATP + Propionate  (cytosol)
   Genes: SA21193_RS05840

5. Acetate Coenzyme A Ligase (ADP-Forming), EC 6.2.1.13
   ATP + CoA + Propionate => ADP + phosphate + Propanoyl-CoA  (cytosol)
   Genes: unknown gene and SA21193_RS05970

Genes: SA21193_RS08080, SA21193_RS15210, SA21193_RS07805, SA21193_RS05970, SA21193_RS07855, SA21193_RS05840, SA21193_RS15145

Subsystem: Propanoate metabolism